Pathway: Microbial metabolism in diverse environments - Hymenobacter aerilatus (part 2 of 2)
KEGG pathway haei01120
Organism: Hymenobacter aerilatus (Prokaryotes > Bacteria > Bacteroidota > Hymenobacter)
Derived from the reference map by orthology, which does not show that the pathway is active here.

Further reactions
Succinate semialdehyde <=> Succinate. Succinate semialdehyde + NAD+ + H2O <=> Succinate + NADH + H+ (R00713, EC 1.2.1.16). Catalysed by succinate-semialdehyde dehydrogenase / glutarate-semialdehyde dehydrogenase: MUN82_09475.
Succinate semialdehyde <=> Succinate. Succinate semialdehyde + NADP+ + H2O <=> Succinate + NADPH + H+ (R00714, EC 1.2.1.16, 1.2.1.79). Catalysed by succinate-semialdehyde dehydrogenase / glutarate-semialdehyde dehydrogenase: MUN82_09475.
(S)-3-Hydroxybutanoyl-CoA <=> Acetoacetyl-CoA. (S)-3-Hydroxybutanoyl-CoA + NADP+ <=> Acetoacetyl-CoA + NADPH + H+ (R01976, EC 1.1.1.157). Catalysed by 3-hydroxybutyryl-CoA dehydrogenase: MUN82_05650, MUN82_07950.
L-Glutamate <=> L-Glutamine. 2 L-Glutamate + NADP+ <=> L-Glutamine + 2-Oxoglutarate + NADPH + H+ (R00114, EC 1.4.1.13). Catalysed by glutamate synthase (NADPH) large chain: gltB; glutamate synthase (NADPH) small chain: MUN82_10150.
L-Glutamate <=> 2-Oxoglutarate. L-Glutamate + NAD+ + H2O <=> 2-Oxoglutarate + Ammonia + NADH + H+ (R00243, EC 1.4.1.3). Catalysed by glutamate dehydrogenase (NAD(P)+): MUN82_02595, MUN82_17675.
2-Oxoglutarate <=> Succinyl-CoA. 2-Oxoglutarate + CoA + NAD+ <=> Succinyl-CoA + CO2 + NADH + H+ (R08549, EC 1.2.1.105). Catalysed by 2-oxoglutarate dehydrogenase E1 component: MUN82_18250; dihydrolipoyl dehydrogenase: lpdA; 2-oxoglutarate dehydrogenase E2 component (dihydrolipoamide succinyltransferase): MUN82_09045, odhB (MUN82_18255).
L-Glutamate <=> L-Glutamyl-tRNA(Glu). tRNA(Glu) + L-Glutamate + ATP <=> L-Glutamyl-tRNA(Glu) + Diphosphate + AMP (R05578, EC 6.1.1.17). Catalysed by glutamyl-tRNA synthetase: gltX (MUN82_17975).
L-Glutamyl-tRNA(Glu) <=> (S)-4-Amino-5-oxopentanoate. L-Glutamyl-tRNA(Glu) + NADPH + H+ <=> (S)-4-Amino-5-oxopentanoate + tRNA(Glu) + NADP+ (R04109, EC 1.2.1.70). Catalysed by glutamyl-tRNA reductase: hemA (MUN82_17730).
(S)-4-Amino-5-oxopentanoate <=> 5-Aminolevulinate. 5-Aminolevulinate <=> (S)-4-Amino-5-oxopentanoate (R02272, EC 5.4.3.8). Catalysed by glutamate-1-semialdehyde 2,1-aminomutase: hemL (MUN82_10550).
5-Aminolevulinate <=> Porphobilinogen. 2 5-Aminolevulinate <=> Porphobilinogen + 2 H2O (R00036, EC 4.2.1.24). Catalysed by porphobilinogen synthase: hemB (MUN82_19045).
Porphobilinogen <=> Hydroxymethylbilane. 4 Porphobilinogen + H2O <=> Hydroxymethylbilane + 4 Ammonia (R00084, EC 2.5.1.61). Catalysed by hydroxymethylbilane synthase: hemC (MUN82_21505).
Hydroxymethylbilane <=> Uroporphyrinogen III. Hydroxymethylbilane <=> Uroporphyrinogen III + H2O (R03165, EC 4.2.1.75). Catalysed by uroporphyrinogen-III synthase: MUN82_16030.
Uroporphyrinogen III <=> Precorrin 2. 2 S-Adenosyl-L-methionine + Uroporphyrinogen III <=> 2 S-Adenosyl-L-homocysteine + Precorrin 2 (R03194, EC 2.1.1.107). Catalysed by uroporphyrin-III C-methyltransferase: cobA (MUN82_15550).
Isocitrate <=> 2-Oxoglutarate. Isocitrate + NAD+ <=> 2-Oxoglutarate + CO2 + NADH + H+ (R00709, EC 1.1.1.41). Catalysed by isocitrate dehydrogenase (NAD+): MUN82_17800.
3-Phospho-D-glycerate <=> 3-Phosphonooxypyruvate. 3-Phospho-D-glycerate + NAD+ <=> 3-Phosphonooxypyruvate + NADH + H+ (R01513, EC 1.1.1.95). Catalysed by D-3-phosphoglycerate dehydrogenase / 2-oxoglutarate reductase: serA (MUN82_02310), MUN82_09575.
D-Ribose 5-phosphate <=> 5-Phospho-alpha-D-ribose 1-diphosphate. ATP + D-Ribose 5-phosphate <=> AMP + 5-Phospho-alpha-D-ribose 1-diphosphate (R01049, EC 2.7.6.1). Catalysed by ribose-phosphate pyrophosphokinase: MUN82_13835.
L-Serine <=> O-Acetyl-L-serine. L-Serine + Acetyl-CoA <=> O-Acetyl-L-serine + CoA (R00586, EC 2.3.1.30). Catalysed by serine O-acetyltransferase: MUN82_13585.
Hydrogen sulfide + O-Acetyl-L-serine <=> Acetate + L-Cysteine. O-Acetyl-L-serine + Hydrogen sulfide <=> L-Cysteine + Acetate (R00897, EC 2.5.1.47). Catalysed by cysteine synthase: MUN82_13220, cysK (MUN82_13580).
L-Serine <=> 5,10-Methylenetetrahydromethanopterin. L-Serine + 5,6,7,8-Tetrahydromethanopterin <=> 5,10-Methylenetetrahydromethanopterin + Glycine + H2O (R09099, EC 2.1.2.1). Catalysed by glycine hydroxymethyltransferase: MUN82_17170.
2-Phospho-D-glycerate <=> 3-Phospho-D-glycerate (R01518, EC 5.4.2.11, 5.4.2.12). Catalysed by 2,3-bisphosphoglycerate-dependent phosphoglycerate mutase: MUN82_07475; 2,3-bisphosphoglycerate-independent phosphoglycerate mutase: gpmI (MUN82_17345).
alpha-D-Glucose 6-phosphate <=> beta-D-Fructose 6-phosphate (R02740, EC 5.3.1.9). Catalysed by transaldolase / glucose-6-phosphate isomerase: MUN82_05060.
D-Gluconic acid <=> 6-Phospho-D-gluconate. ATP + D-Gluconic acid <=> ADP + 6-Phospho-D-gluconate (R01737, EC 2.7.1.12). Catalysed by gluconokinase: MUN82_21135.
2-Dehydro-3-deoxy-D-gluconate <=> (4S)-4,6-Dihydroxy-2,5-dioxohexanoate. 2-Dehydro-3-deoxy-D-gluconate + NAD+ <=> (4S)-4,6-Dihydroxy-2,5-dioxohexanoate + NADH + H+ (R01542, EC 1.1.1.127). Catalysed by 2-dehydro-3-deoxy-D-gluconate 5-dehydrogenase: MUN82_05715, kduD (MUN82_18655).
L-Aspartate 4-semialdehyde <=> (2S,4S)-4-Hydroxy-2,3,4,5-tetrahydrodipicolinate. L-Aspartate 4-semialdehyde + Pyruvate <=> (2S,4S)-4-Hydroxy-2,3,4,5-tetrahydrodipicolinate + H2O (R10147, EC 4.3.3.7). Catalysed by 4-hydroxy-tetrahydrodipicolinate synthase: dapA (MUN82_08270), MUN82_11495.
3-Hydroxypimeloyl-CoA <=> 3-Oxopimeloyl-CoA. 3-Hydroxypimeloyl-CoA + NAD+ <=> 3-Oxopimeloyl-CoA + NADH + H+ (R05305, EC 1.1.1.35). Catalysed by 3-hydroxyacyl-CoA dehydrogenase: MUN82_15470.
3-Oxopimeloyl-CoA <=> Glutaryl-CoA. 3-Oxopimeloyl-CoA + CoA <=> Glutaryl-CoA + Acetyl-CoA (R05586, EC 2.3.1.16). Catalysed by acetyl-CoA acyltransferase: MUN82_15465.
Xanthine <=> Urate. Xanthine + NAD+ + H2O <=> Urate + NADH + H+ (R02103, EC 1.17.1.4). Catalysed by xanthine dehydrogenase YagR molybdenum-binding subunit: MUN82_06775, MUN82_11590; xanthine dehydrogenase YagS FAD-binding subunit: MUN82_06770, MUN82_11595; xanthine dehydrogenase YagT iron-sulfur-binding subunit: MUN82_06765, MUN82_11600.
Ammonia <=> L-Glutamine. ATP + L-Glutamate + Ammonia <=> ADP + Orthophosphate + L-Glutamine (R00253, EC 6.3.1.2). Catalysed by glutamine synthetase: MUN82_06315.
(S)-Ureidoglycine <=> (S)-Ureidoglycolate. (S)-Ureidoglycine + H2O <=> (S)-Ureidoglycolate + Ammonia (R05554, EC 3.5.3.26). Catalysed by (S)-ureidoglycine aminohydrolase: allE (MUN82_12100).
Acrylic acid <=> Acrylamide. Acrylic acid + Ammonia <=> Acrylamide + H2O (R05551, EC 3.5.1.4). Catalysed by amidase: MUN82_10635.
3'-Phosphoadenylyl sulfate <=> Adenylyl sulfate. 3'-Phosphoadenylyl sulfate + H2O <=> Adenylyl sulfate + Orthophosphate (R00508, EC 3.1.3.7). Catalysed by bifunctional oligoribonuclease and PAP phosphatase NrnA: MUN82_14905.
Thiosulfate <=> Sulfite. Thiosulfate + Cyanide ion <=> Sulfite + Thiocyanate (R01931, EC 2.8.1.1). Catalysed by thiosulfate sulfurtransferase: MUN82_08255.
UDP-glucose <=> UDP-glucuronate. UDP-glucose + H2O + 2 NAD+ <=> UDP-glucuronate + 2 NADH + 2 H+ (R00286, EC 1.1.1.22). Catalysed by UDPglucose 6-dehydrogenase: MUN82_13535.
Ethanol <=> Acetaldehyde. Ethanol + NADP+ <=> Acetaldehyde + NADPH + H+ (R00746, EC 1.1.1.2). Catalysed by alcohol dehydrogenase (NADP+): MUN82_14405.
D-Fructose 1-phosphate <=> Glycerone phosphate. D-Fructose 1-phosphate <=> Glycerone phosphate + D-Glyceraldehyde (R02568, EC 4.1.2.13). Catalysed by fructose-bisphosphate aldolase, class II: fbaA.
D-Glucose 1-phosphate <=> alpha-D-Glucose. D-Glucose 1-phosphate + H2O <=> alpha-D-Glucose + Orthophosphate (R00947, EC 3.1.3.10). Catalysed by glucose-1-phosphatase: MUN82_12310.
alpha-D-Glucose <=> beta-D-Glucose (R01602, EC 5.1.3.3). Catalysed by aldose 1-epimerase: MUN82_12230.
beta-D-Glucose <=> D-Glucono-1,5-lactone. beta-D-Glucose + NAD+ <=> D-Glucono-1,5-lactone + NADH + H+ (R01520, EC 1.1.1.47). Catalysed by glucose 1-dehydrogenase: MUN82_10865, MUN82_11615.
D-Glucono-1,5-lactone <=> D-Gluconic acid. D-Glucono-1,5-lactone + H2O <=> D-Gluconic acid (R01519, EC 3.1.1.17). Catalysed by gluconolactonase: MUN82_17230, MUN82_19890.
beta-D-Glucose <=> D-Glucono-1,5-lactone. beta-D-Glucose + NADP+ <=> D-Glucono-1,5-lactone + NADPH + H+ (R01521, EC 1.1.1.47). Catalysed by glucose 1-dehydrogenase: MUN82_10865, MUN82_11615.
beta-D-Glucose <=> beta-D-Glucose 6-phosphate. ATP + beta-D-Glucose <=> ADP + beta-D-Glucose 6-phosphate (R01600, EC 2.7.1.2). Catalysed by glucokinase: MUN82_03125.
alpha-D-Glucose <=> alpha-D-Glucose 6-phosphate. ATP + alpha-D-Glucose <=> ADP + alpha-D-Glucose 6-phosphate (R01786, EC 2.7.1.2). Catalysed by glucokinase: MUN82_03125.
D-Glucose 1-phosphate <=> alpha-D-Glucose 6-phosphate (R00959, EC 5.4.2.2). Catalysed by phosphoglucomutase: MUN82_11685.
Butanoyl-CoA <=> Crotonoyl-CoA. Butanoyl-CoA + FAD <=> FADH2 + Crotonoyl-CoA (R01175, EC 1.3.8.1). Catalysed by butyryl-CoA dehydrogenase: MUN82_20390.
Benzoyl phosphate <=> Benzoate. Benzoyl phosphate + H2O <=> Benzoate + Orthophosphate (R01421, EC 3.6.1.7). Catalysed by acylphosphatase: MUN82_13885.
D-Glucuronate <=> D-Fructuronate (R01482, EC 5.3.1.12). Catalysed by glucuronate isomerase: uxaC.
Pyridoxine <=> Pyridoxal. Pyridoxine + NADP+ <=> Pyridoxal + NADPH + H+ (R01708, EC 1.1.1.65). Catalysed by pyridoxine 4-dehydrogenase: MUN82_02435, MUN82_08145.
Pyridoxamine <=> Pyridoxal. Pyridoxamine + H2O + Oxygen <=> Pyridoxal + Ammonia + Hydrogen peroxide (R01710, EC 1.4.3.5). Catalysed by pyridoxamine 5'-phosphate oxidase: pdxH (MUN82_07175).
Pyridoxine <=> Pyridoxal. Pyridoxine + Oxygen <=> Pyridoxal + Hydrogen peroxide (R01711, EC 1.4.3.5). Catalysed by pyridoxamine 5'-phosphate oxidase: pdxH.
L-Homoserine <=> O-Phospho-L-homoserine. ATP + L-Homoserine <=> ADP + O-Phospho-L-homoserine (R01771, EC 2.7.1.39). Catalysed by homoserine kinase: MUN82_17410.
O-Phospho-L-homoserine <=> L-Threonine. O-Phospho-L-homoserine + H2O <=> L-Threonine + Orthophosphate (R01466, EC 4.2.3.1). Catalysed by threonine synthase: MUN82_13940, thrC (MUN82_17405).
L-Threonine <=> Glycine. L-Threonine <=> Glycine + Acetaldehyde (R00751, EC 4.1.2.48). Catalysed by threonine aldolase: MUN82_03450.
L-Homoserine <=> L-Aspartate 4-semialdehyde. L-Homoserine + NAD+ <=> L-Aspartate 4-semialdehyde + NADH + H+ (R01773, EC 1.1.1.3). Catalysed by homoserine dehydrogenase: MUN82_11065; bifunctional aspartokinase / homoserine dehydrogenase 1: thrA.
L-Homoserine <=> L-Aspartate 4-semialdehyde. L-Homoserine + NADP+ <=> L-Aspartate 4-semialdehyde + NADPH + H+ (R01775, EC 1.1.1.3). Catalysed by homoserine dehydrogenase: MUN82_11065; bifunctional aspartokinase / homoserine dehydrogenase 1: thrA.
L-Homoserine <=> O-Succinyl-L-homoserine. Succinyl-CoA + L-Homoserine <=> CoA + O-Succinyl-L-homoserine (R01777, EC 2.3.1.46). Catalysed by homoserine O-acetyltransferase/O-succinyltransferase: metX (MUN82_20230).
Pectin <=> Pectate. Pectin + n H2O <=> n Methanol + Pectate (R02362, EC 3.1.1.11). Catalysed by pectinesterase: MUN82_03490, MUN82_13030.
L-Rhamnose <=> L-Rhamnulose (R02437, EC 5.3.1.14). Catalysed by L-rhamnose isomerase / sugar isomerase: MUN82_03390.
epsilon-Caprolactone <=> 6-Hydroxyhexanoic acid. epsilon-Caprolactone + H2O <=> 6-Hydroxyhexanoic acid (R03751, EC 3.1.1.17). Catalysed by gluconolactonase: MUN82_17230, MUN82_19890.
LL-2,6-Diaminoheptanedioate <=> meso-2,6-Diaminoheptanedioate (R02735, EC 5.1.1.7). Catalysed by diaminopimelate epimerase: dapF (MUN82_21010).
meso-2,6-Diaminoheptanedioate <=> L-Lysine. meso-2,6-Diaminoheptanedioate <=> L-Lysine + CO2 (R00451, EC 4.1.1.20). Catalysed by diaminopimelate decarboxylase: lysA (MUN82_12020).
3-Hydroxy-3-(4-methylpent-3-en-1-yl)glutaryl-CoA <=> 7-Methyl-3-oxo-6-octenoyl-CoA. 3-Hydroxy-3-(4-methylpent-3-en-1-yl)glutaryl-CoA <=> 7-Methyl-3-oxo-6-octenoyl-CoA + Acetate (R08090, EC 4.1.3.4). Catalysed by hydroxymethylglutaryl-CoA lyase: MUN82_08285.
7-Methyl-3-oxo-6-octenoyl-CoA <=> 5-Methylhex-4-enoyl-CoA + Acetyl-CoA. 7-Methyl-3-oxo-6-octenoyl-CoA + CoA <=> 5-Methylhex-4-enoyl-CoA + Acetyl-CoA (R08091, EC 2.3.1.16). Catalysed by acetyl-CoA acyltransferase: MUN82_15465.
5-Methyl-3-oxo-4-hexenoyl-CoA <=> 3-Methylcrotonyl-CoA. 5-Methyl-3-oxo-4-hexenoyl-CoA + CoA <=> 3-Methylcrotonyl-CoA + Acetyl-CoA (R08095, EC 2.3.1.16). Catalysed by acetyl-CoA acyltransferase: MUN82_15465.
O-Phospho-L-serine <=> 3-Phosphonooxypyruvate. O-Phospho-L-serine + 2-Oxoglutarate <=> 3-Phosphonooxypyruvate + L-Glutamate (R04173, EC 2.6.1.52). Catalysed by phosphoserine aminotransferase: MUN82_09145.
2,3,4,5-Tetrahydrodipicolinate <=> (2S,4S)-4-Hydroxy-2,3,4,5-tetrahydrodipicolinate. 2,3,4,5-Tetrahydrodipicolinate + NAD+ + H2O <=> (2S,4S)-4-Hydroxy-2,3,4,5-tetrahydrodipicolinate + NADH + H+ (R04198, EC 1.17.1.8). Catalysed by 4-hydroxy-tetrahydrodipicolinate reductase: dapB (MUN82_02210).
2,3,4,5-Tetrahydrodipicolinate <=> (2S,4S)-4-Hydroxy-2,3,4,5-tetrahydrodipicolinate. 2,3,4,5-Tetrahydrodipicolinate + NADP+ + H2O <=> (2S,4S)-4-Hydroxy-2,3,4,5-tetrahydrodipicolinate + NADPH + H+ (R04199, EC 1.17.1.8). Catalysed by 4-hydroxy-tetrahydrodipicolinate reductase: dapB.
Protoanemonin <=> cis-Acetylacrylate. Protoanemonin + H2O <=> cis-Acetylacrylate (R05510, EC 3.1.1.45). Catalysed by carboxymethylenebutenolidase: MUN82_01470, MUN82_11090.
2,3,4,5-Tetrahydrodipicolinate <=> N-Succinyl-2-L-amino-6-oxoheptanedioate. Succinyl-CoA + 2,3,4,5-Tetrahydrodipicolinate + H2O <=> CoA + N-Succinyl-2-L-amino-6-oxoheptanedioate (R04365, EC 2.3.1.117). Catalysed by 2,3,4,5-tetrahydropyridine-2,6-dicarboxylate N-succinyltransferase: MUN82_07960.
N-Succinyl-LL-2,6-diaminoheptanedioate <=> N-Succinyl-2-L-amino-6-oxoheptanedioate. N-Succinyl-LL-2,6-diaminoheptanedioate + 2-Oxoglutarate <=> N-Succinyl-2-L-amino-6-oxoheptanedioate + L-Glutamate (R04475, EC 2.6.1.17). Catalysed by acetylornithine/N-succinyldiaminopimelate aminotransferase: MUN82_04680, MUN82_19600.
cis-4-Carboxymethylenebut-2-en-4-olide <=> 2-Maleylacetate. cis-4-Carboxymethylenebut-2-en-4-olide + H2O <=> 2-Maleylacetate (R03893, EC 3.1.1.45). Catalysed by carboxymethylenebutenolidase: MUN82_01470, MUN82_11090.
Chloroacetic acid <=> Glycolate. Chloroacetic acid + H2O <=> Glycolate + Hydrochloric acid (R05287, EC 3.8.1.2). Catalysed by 2-haloacid dehalogenase: MUN82_03340, MUN82_15525.
Benzoylacetyl-CoA <=> Benzoyl-CoA. Benzoylacetyl-CoA + CoA <=> Benzoyl-CoA + Acetyl-CoA (R05506, EC 2.3.1.16). Catalysed by acetyl-CoA acyltransferase: MUN82_15465.
cis-2-Chloro-4-carboxymethylenebut-2-en-1,4-olide <=> 2-Chloromaleylacetate. cis-2-Chloro-4-carboxymethylenebut-2-en-1,4-olide + H2O <=> 2-Chloromaleylacetate (R05511, EC 3.1.1.45). Catalysed by carboxymethylenebutenolidase: MUN82_01470, MUN82_11090.
trans-4-Carboxymethylenebut-2-en-4-olide <=> 2-Maleylacetate. trans-4-Carboxymethylenebut-2-en-4-olide + H2O <=> 2-Maleylacetate (R06838, EC 3.1.1.45). Catalysed by carboxymethylenebutenolidase: MUN82_01470, MUN82_11090.
D-Mannonate <=> 2-Dehydro-3-deoxy-D-gluconate. D-Mannonate <=> 2-Dehydro-3-deoxy-D-gluconate + H2O (R05606, EC 4.2.1.8). Catalysed by mannonate dehydratase: uxuA (MUN82_04395), uxuA (MUN82_05510).
2,5-Dichloro-carboxymethylenebut-2-en-4-olide <=> 2,5-Dichloro-4-oxohex-2-enedioate. 2,5-Dichloro-carboxymethylenebut-2-en-4-olide + H2O <=> 2,5-Dichloro-4-oxohex-2-enedioate (R06835, EC 3.1.1.45). Catalysed by carboxymethylenebutenolidase: MUN82_01470, MUN82_11090.
2-Phenylacetamide <=> Phenylacetic acid. 2-Phenylacetamide + H2O <=> Phenylacetic acid + Ammonia (R02540, EC 3.5.1.4). Catalysed by amidase: MUN82_10635.
Benzamide <=> Benzoate. Benzamide + H2O <=> Benzoate + Ammonia (R05590, EC 3.5.1.4). Catalysed by amidase: MUN82_10635.
Trinitrotoluene <=> 4-Hydroxylamino-2,6-dinitrotoluene. Trinitrotoluene + 2 NADPH + 2 H+ <=> 4-Hydroxylamino-2,6-dinitrotoluene + 2 NADP+ + H2O (R08014, EC 1.-.-.-). Catalysed by N-ethylmaleimide reductase: MUN82_16670.
Trinitrotoluene <=> 4-Hydroxylamino-2,6-dinitrotoluene. Trinitrotoluene + 2 NADH + 2 H+ <=> 4-Hydroxylamino-2,6-dinitrotoluene + 2 NAD+ + H2O (R08017, EC 1.-.-.-). Catalysed by N-ethylmaleimide reductase: MUN82_16670.
Trinitrotoluene <=> 2-Hydroxylamino-4,6-dinitrotoluene. Trinitrotoluene + 2 NADH + 2 H+ <=> 2-Hydroxylamino-4,6-dinitrotoluene + 2 NAD+ + H2O (R08042, EC 1.-.-.-). Catalysed by N-ethylmaleimide reductase: MUN82_16670.
5-Fluoromuconolactone <=> 2-Maleylacetate. 5-Fluoromuconolactone + H2O <=> 2-Maleylacetate + Hydrofluoric acid (R08120, EC 3.1.1.45). Catalysed by carboxymethylenebutenolidase: MUN82_01470, MUN82_11090.
4-Fluoromuconolactone <=> 2-Maleylacetate. 4-Fluoromuconolactone + H2O <=> 2-Maleylacetate + Hydrofluoric acid (R08121, EC 3.1.1.45). Catalysed by carboxymethylenebutenolidase: MUN82_01470, MUN82_11090.
L-Fucono-1,5-lactone <=> L-Fuconate. L-Fucono-1,5-lactone + H2O <=> L-Fuconate (R10689, EC 3.1.1.120). Catalysed by L-fucono-1,5-lactonase: MUN82_11320.
2,3,5-Trichlorodienelactone <=> 2,3,5-Trichloromaleylacetate. 2,3,5-Trichlorodienelactone + H2O <=> 2,3,5-Trichloromaleylacetate (R09136, EC 3.1.1.45). Catalysed by carboxymethylenebutenolidase: MUN82_01470, MUN82_11090.
3-Chloro-2-methyldienelactone <=> 3-Chloro-2-methylmaleylacetate. 3-Chloro-2-methyldienelactone + H2O <=> 3-Chloro-2-methylmaleylacetate (R09220, EC 3.1.1.45). Catalysed by carboxymethylenebutenolidase: MUN82_01470, MUN82_11090.
2-Chloro-5-methyl-cis-dienelactone <=> 2-Chloro-5-methylmaleylacetate. 2-Chloro-5-methyl-cis-dienelactone + H2O <=> 2-Chloro-5-methylmaleylacetate (R09222, EC 3.1.1.45). Catalysed by carboxymethylenebutenolidase: MUN82_01470, MUN82_11090.
beta-L-Fucopyranose <=> L-Fucono-1,5-lactone. beta-L-Fucopyranose + NADP+ <=> L-Fucono-1,5-lactone + NADPH + H+ (R13105, EC 1.1.1.435). Catalysed by L-fucose dehydrogenase: MUN82_11325.
3,24-Dioxocholest-4-en-26-oyl-CoA <=> 3-Oxochol-4-en-24-oyl-CoA. 3,24-Dioxocholest-4-en-26-oyl-CoA + CoA <=> 3-Oxochol-4-en-24-oyl-CoA + Propanoyl-CoA (R13467, EC 2.3.1.16). Catalysed by acetyl-CoA acyltransferase: MUN82_15465.
3,22-Dioxochol-4-en-24-oyl-CoA <=> 3-Oxopregnene-20-carboxyl-CoA. 3,22-Dioxochol-4-en-24-oyl-CoA + CoA <=> 3-Oxopregnene-20-carboxyl-CoA + Acetyl-CoA (R13471, EC 2.3.1.16). Catalysed by acetyl-CoA acyltransferase: MUN82_15465.
3-[(3aS,4S,5R,7aS)-5-Hydroxy-7a-methyl-1-oxooctahydro-1H-inden-4-yl]-3-oxopropanoyl-CoA <=> (3aS,4S,5R,7aS)-5-Hydroxy-7a-methyl-1-oxooctahydro-1H-indene-4-carboxyl-CoA + Acetyl-CoA. 3-[(3aS,4S,5R,7aS)-5-Hydroxy-7a-methyl-1-oxooctahydro-1H-inden-4-yl]-3-oxopropanoyl-CoA + CoA <=> (3aS,4S,5R,7aS)-5-Hydroxy-7a-methyl-1-oxooctahydro-1H-indene-4-carboxyl-CoA + Acetyl-CoA (R13479, EC 2.3.1.16). Catalysed by acetyl-CoA acyltransferase: MUN82_15465.
9-Carboxy-6-methyl-3,7-dioxononanoyl-CoA <=> 7-Carboxy-4-methyl-5-oxoheptanoyl-CoA. 9-Carboxy-6-methyl-3,7-dioxononanoyl-CoA + CoA <=> 7-Carboxy-4-methyl-5-oxoheptanoyl-CoA + Acetyl-CoA (R13483, EC 2.3.1.16). Catalysed by acetyl-CoA acyltransferase: MUN82_15465.

Other genes on the map
kduI (MUN82_18650): 5-dehydro-4-deoxy-D-glucuronate isomerase [K01815; EC 5.3.1.17]
MUN82_00200: 2Fe-2S iron-sulfur cluster-binding protein [K04755]
MUN82_15040: (2Fe-2S)-binding protein [K04755]
MUN82_06030: cupin domain-containing protein [K26933; EC 4.2.99.25]

Modules complete in this genome
Formaldehyde assimilation, ribulose monophosphate pathway (M00345)
Pentose phosphate pathway (Pentose phosphate cycle) (M00004)
Pentose phosphate pathway, oxidative phase, glucose-6P => ribulose-5P (M00006)
Pentose phosphate pathway, non-oxidative phase, fructose-6P => ribose-5P (M00007)
Phosphate acetyltransferase-acetate kinase pathway, acetyl-CoA => acetate (M00579)
Pentose phosphate pathway, archaea, fructose-6P => ribose-5P (M00580)
